Glycine, serine and threonine metabolism in Desulfoscipio gibsoniae DSM 7213
Subsystem of KBase model GCF_000233715.2, a genome-scale metabolic model of Desulfoscipio gibsoniae DSM 7213. It holds 10 reactions and 15 genes.
The model file names no subsystems; reactions are grouped by the subsystem or pathway that their identifiers have in BiGG, VMH, KEGG or MetaCyc, so a group may be only a fragment of its pathway.

1. ATP:L-aspartate 4-phosphotransferase, EC 2.7.2.4
   ATP + L-Aspartate <=> ADP + 4-Phospho-L-aspartate  (cytosol)
   Genes: DESGI_RS12050 and DESGI_RS08870

2. L-Aspartate-4-semialdehyde:NADP+ oxidoreductase (phosphorylating), EC 1.2.1.11
   NADPH + H+ + 4-Phospho-L-aspartate => NADP + Phosphate + L-Aspartate4-semialdehyde  (cytosol)
   Genes: DESGI_RS08865

3. L-Homoserine:NAD+ oxidoreductase, EC 1.1.1.3
   NAD + L-Homoserine <=> NADH + H+ + L-Aspartate4-semialdehyde  (cytosol)
   Genes: DESGI_RS12060

4. L-Homoserine:NADP+ oxidoreductase, EC 1.1.1.3
   NADP + L-Homoserine <=> NADPH + H+ + L-Aspartate4-semialdehyde  (cytosol)
   Genes: DESGI_RS12060

5. Sarcosine:oxygen oxidoreductase (demethylating), EC 1.5.3.1
   H2O + O2 + Sarcosine => H2O2 + Glycine + Formaldehyde  (cytosol)
   Genes: DESGI_RS13805 and DESGI_RS13810

6. 5,10-Methylenetetrahydrofolate:glycine hydroxymethyltransferase, EC 2.1.2.1
   H2O + Glycine + 5-10-Methylenetetrahydrofolate <=> L-Serine + Tetrahydrofolate  (cytosol)
   Genes: DESGI_RS21935

7. L-serine hydro-lyase [adding 1-C-(indol-3-yl)glycerol 3-phosphate; L-tryptophan and glyceraldehyde-3-phosphate-forming], EC 4.2.1.20
   L-Serine + Indoleglycerol phosphate => H2O + L-Tryptophan + Glyceraldehyde3-phosphate  (cytosol)
   Genes: DESGI_RS17930 and DESGI_RS17935

8. ATP:L-homoserine O-phosphotransferase, EC 2.7.1.39
   ATP + L-Homoserine <=> ADP + H+ + O-Phospho-L-homoserine  (cytosol)
   Genes: DESGI_RS12055

9. O-phospho-L-homoserine phosphate-lyase (adding water;L-threonine-forming), EC 4.2.3.1, 4.2.99.2
   H2O + O-Phospho-L-homoserine => Phosphate + L-Threonine  (cytosol)
   Genes: DESGI_RS10275

10. 3-Phospho-D-glycerate:NAD+ 2-oxidoreductase, EC 1.1.1.95
   NAD + 3-Phosphoglycerate <=> NADH + H+ + 3-Phosphonooxypyruvate  (cytosol)
   Genes: DESGI_RS00080 and DESGI_RS06670 and DESGI_RS06740 and DESGI_RS20265